RA5 (SystemsBioinformatics/pub-data): Chloroalkane and chloroalkene degradation
Organism: Pseudomonas putida KT2440
10 reactions and 28 genes.

1. Formaldehyde:NAD+ oxidoreductase (R00604), EC 1.2.1.46
   H2O + NAD+ + Formaldehyde <=> NADH + Formate + H+  (system)
   Genes: PP_3970 or PP_0328

2. 1,2-Dichloroethane halidohydrolase (R05284), EC 3.8.1.5
   H2O + 1,2-Dichloroethane <=> Hydrochloric acid + 2-Chloroethanol  (system)
   Genes: PP_2201 or PP_4624

3. trans-1,3-Dichloropropene chlorohydrolase (R05367), EC 3.8.1.5
   H2O + trans-1,3-Dichloropropene <=> Hydrochloric acid + trans-3-Chloro-2-propene-1-ol  (system)
   Genes: PP_2201 or PP_4624

4. cis-1,3-Dichloropropene chlorohydrolase (R05368), EC 3.8.1.5
   H2O + cis-1,3-Dichloropropene <=> Hydrochloric acid + cis-3-Chloro-2-propene-1-ol  (system)
   Genes: PP_2201 or PP_4624

5. cis-3-chloro-2-propene-1-ol:NAD+ oxidoreductase (R05234), EC 1.1.1.1
   NAD+ + cis-3-Chloro-2-propene-1-ol <=> NADH + H+ + cis-3-Chloroallyl aldehyde  (system)
   Genes: PP_1616 or PP_3839 or PP_5210 or PP_2988 or PP_4760 or PP_2962 or PP_0072 or PP_2426 or PP_1720 or PP_2953 or PP_3606 or PP_2803 or PP_2682 or PP_2049

6. rxn06890 (R05238), EC 1.2.1.3
   H2O + cis-3-Chloroallyl aldehyde <=> 2 H+ + cis-3-Chloroacrylic acid  (system)
   Genes: PP_2487 or PP_3646 or PP_1948 or PP_0708 or PP_5372 or PP_2694 or PP_5120 or PP_5258

7. trans-3-Chloro-2-propene-1-ol:NAD+ oxidoreductase (R05233), EC 1.1.1.1
   NAD+ + trans-3-Chloro-2-propene-1-ol <=> NADH + H+ + trans-3-Chloroallyl aldehyde  (system)
   Genes: PP_1616 or PP_3839 or PP_5210 or PP_2988 or PP_4760 or PP_2962 or PP_0072 or PP_2426 or PP_1720 or PP_2953 or PP_3606 or PP_2803 or PP_2682 or PP_2049

8. rxn03552 (R05237), EC 1.2.1.3
   H2O + trans-3-Chloroallyl aldehyde <=> 2 H+ + trans-3-Chloroacrylic acid  (system)
   Genes: PP_2487 or PP_3646 or PP_1948 or PP_0708 or PP_5372 or PP_2694 or PP_5120 or PP_5258

9. 2-chloroethanol:cytochrome c oxidoreductase (R05285), EC 1.1.2.8
   2 Ferricytochrome c + 2-Chloroethanol <=> 2 H+ + 2 Ferrocytochrome c + Chloroacetaldehyde  (system)
   Genes: PP_2679 or PP_2674

10. Chloroacetaldehyde:NAD+ oxidoreductase (R05286), EC 1.2.1.3
   H2O + NAD+ + Chloroacetaldehyde <=> NADH + H+ + Chloroacetic acid  (system)
   Genes: PP_2487 or PP_3646 or PP_1948 or PP_0708 or PP_5372 or PP_2694 or PP_5120 or PP_5258